One subsystem of blankName (saracardoso/Metabolic_Models), a genome-scale metabolic model of Homo sapiens: 67 reactions and 17 genes.

- AMP + butyryl-CoA + PPi ⇌ ATP + butyrate + CoA in the cytosol. MAR00156 (EC 6.2.1.2), encoded by ACSM3 or ACSM2B or ACSM1 or ACSM5 or ACSM2A or ACSM4.
- AMP + pentanoyl-CoA + PPi ⇌ ATP + CoA + valeric acid in the cytosol. MAR00165 (EC 6.2.1.2), encoded by ACSM3 or ACSM2B or ACSM1 or ACSM5 or ACSM2A or ACSM4.
- AMP + hexanoyl-CoA + PPi ⇌ ATP + CoA + hexanoic acid in the cytosol. MAR00168 (EC 6.2.1.2), encoded by ACSM3 or ACSM2B or ACSM1 or ACSM5 or ACSM2A or ACSM4.
- AMP + heptanoyl-CoA + PPi → ATP + CoA + heptylic acid in the cytosol. MAR00171 (EC 6.2.1.2), encoded by ACSM3 or ACSM2B or ACSM1 or ACSM5 or ACSM2A or ACSM4. Closed in the default model.
- AMP + octanoyl-CoA + PPi ⇌ ATP + CoA + octanoic acid in the cytosol. MAR00174 (EC 6.2.1.2), encoded by ACSM3 or ACSM2B or ACSM1 or ACSM5 or ACSM2A or ACSM4.
- AMP + nonanoyl-CoA + PPi → ATP + CoA + nonanoic acid in the cytosol. MAR00177 (EC 6.2.1.2), encoded by ACSM3 or ACSM2B or ACSM1 or ACSM5 or ACSM2A or ACSM4. Closed in the default model.
- AMP + decanoyl-CoA + PPi ⇌ ATP + CoA + decanoic acid in the cytosol. MAR00180 (EC 6.2.1.2), encoded by ACSM3 or ACSM2B or ACSM1 or ACSM5 or ACSM2A or ACSM4.
- AMP + PPi + undecanoyl-CoA → ATP + CoA + undecylic acid in the cytosol. MAR00184 (EC 6.2.1.2), encoded by ACSM3 or ACSM2B or ACSM1 or ACSM5 or ACSM2A or ACSM4. Closed in the default model.
- AMP + lauroyl-CoA + PPi ⇌ ATP + CoA + lauric acid in the cytosol. MAR00188 (EC 6.2.1.3), encoded by ACSL4 or ACSBG1 or ACSL3 or ACSBG2 or SLC27A2 or ACSL1 or ACSL6 or ACSL5 or MEIKIN.
- AMP + PPi + tridecanoyl-CoA ⇌ ATP + CoA + tridecylic acid in the cytosol. MAR00192 (EC 6.2.1.3), encoded by ACSL4 or ACSBG1 or ACSL3 or ACSBG2 or SLC27A2 or ACSL1 or ACSL6 or ACSL5 or MEIKIN.
- AMP + myristoyl-CoA + PPi → ATP + CoA + myristic acid in the cytosol. MAR00196 (EC 6.2.1.3), encoded by ACSL4 or ACSBG1 or ACSL3 or ACSBG2 or SLC27A2 or ACSL1 or ACSL6 or ACSL5 or MEIKIN. Closed in the default model.
- (9E)-tetradecenoic acid + ATP + CoA → (9E)-tetradecenoyl-CoA + AMP + PPi in the cytosol. MAR00200 (EC 6.2.1.3), encoded by ACSL4 or ACSBG1 or ACSL3 or ACSBG2 or SLC27A2 or ACSL1 or ACSL6 or ACSL5 or MEIKIN. Closed in the default model.
- (7Z)-tetradecenoic acid + ATP + CoA → (7Z)-tetradecenoyl-CoA + AMP + PPi in the cytosol. MAR00204 (EC 6.2.1.3), encoded by ACSL4 or ACSBG1 or ACSL3 or ACSBG2 or SLC27A2 or ACSL1 or ACSL6 or ACSL5 or MEIKIN. Closed in the default model.
- 5-tetradecenoyl-CoA + AMP + PPi ⇌ ATP + CoA + physeteric acid in the cytosol. MAR00209 (EC 6.2.1.3), encoded by ACSL4 or ACSBG1 or ACSL3 or ACSBG2 or SLC27A2 or ACSL1 or ACSL6 or ACSL5 or MEIKIN.
- AMP + pentadecanoyl-CoA + PPi ⇌ ATP + CoA + pentadecylic acid in the cytosol. MAR00213 (EC 6.2.1.3), encoded by ACSL4 or ACSBG1 or ACSL3 or ACSBG2 or SLC27A2 or ACSL1 or ACSL6 or ACSL5 or MEIKIN.
- AMP + palmitoyl-CoA + PPi → ATP + CoA + palmitate in the cytosol. MAR00217 (EC 6.2.1.3), encoded by ACSL4 or ACSBG1 or ACSL3 or ACSBG2 or SLC27A2 or ACSL1 or ACSL6 or ACSL5 or MEIKIN. PMID 8584017, 10548543, 17379924, 17681178, 10548543. Closed in the default model.
- AMP + palmitoleoyl-CoA + PPi ⇌ ATP + CoA + palmitolate in the cytosol. MAR00226 (EC 6.2.1.3), encoded by ACSL4 or ACSBG1 or ACSL3 or ACSBG2 or SLC27A2 or ACSL1 or ACSL6 or ACSL5 or MEIKIN. PMID 8584017, 9784915, 10479480.
- 7-hexadecenoyl-CoA + AMP + PPi → 7-palmitoleic acid + ATP + CoA in the cytosol. MAR00233 (EC 6.2.1.3), encoded by ACSL4 or ACSBG1 or ACSL3 or ACSBG2 or SLC27A2 or ACSL1 or ACSL6 or ACSL5 or MEIKIN. Closed in the default model.
- AMP + heptadecanoyl-CoA + PPi ⇌ ATP + CoA + margaric acid in the cytosol. MAR00237 (EC 6.2.1.3), encoded by ACSL4 or ACSBG1 or ACSL3 or ACSBG2 or SLC27A2 or ACSL1 or ACSL6 or ACSL5 or MEIKIN.
- (10Z)-heptadecenoic acid + ATP + CoA ⇌ (10Z)-heptadecenoyl-CoA + AMP + PPi in the cytosol. MAR00241 (EC 6.2.1.3), encoded by ACSL4 or ACSBG1 or ACSL3 or ACSBG2 or SLC27A2 or ACSL1 or ACSL6 or ACSL5 or MEIKIN.
- 9-heptadecenoyl-CoA + AMP + PPi → 9-heptadecylenic acid + ATP + CoA in the cytosol. MAR00245 (EC 6.2.1.3), encoded by ACSL4 or ACSBG1 or ACSL3 or ACSBG2 or SLC27A2 or ACSL1 or ACSL6 or ACSL5 or MEIKIN. Closed in the default model.
- AMP + PPi + stearoyl-CoA → ATP + CoA + stearate in the cytosol. MAR00249 (EC 6.2.1.3), encoded by ACSL4 or ACSBG1 or ACOT2 or ACSL3 or ACSBG2 or SLC27A2 or ACSL1 or ACSL6 or ACOT4 or ACSL5 or MEIKIN. PMID 8584017. Closed in the default model.
- (13Z)-octadecenoic acid + ATP + CoA → (13Z)-octadecenoyl-CoA + AMP + PPi in the cytosol. MAR00255 (EC 6.2.1.3), encoded by ACSL4 or ACSBG1 or ACSL3 or ACSBG2 or SLC27A2 or ACSL1 or ACSL6 or ACSL5 or MEIKIN. Closed in the default model.
- (13Z)-octadecenoyl-CoA + AMP + PPi → (7Z)-octadecenoic acid + ATP + CoA in the cytosol. MAR00271 (EC 6.2.1.3), encoded by ACSL4 or ACSBG1 or ACSL3 or ACSBG2 or SLC27A2 or ACSL1 or ACSL6 or ACSL5 or MEIKIN. Closed in the default model.
- AMP + cis-vaccenoyl-CoA + PPi ⇌ ATP + cis-vaccenic acid + CoA in the cytosol. MAR00259 (EC 6.2.1.3), encoded by ACSL4 or ACSBG1 or ACSL3 or ACSBG2 or SLC27A2 or ACSL1 or ACSL6 or ACSL5 or MEIKIN.
- ATP + CoA + oleate → AMP + oleoyl-CoA + PPi in the cytosol. MAR00263 (EC 6.2.1.3), encoded by ACSL4 or ACSBG1 or ACSL3 or ACSBG2 or SLC27A2 or ACSL1 or ACSL6 or ACSL5 or MEIKIN. PMID 8584017. Closed in the default model.
- (9E)-octadecenoyl-CoA + AMP + PPi ⇌ ATP + CoA + elaidate in the cytosol. MAR00267 (EC 6.2.1.3), encoded by ACSL4 or ACSBG1 or ACSL3 or ACSBG2 or SLC27A2 or ACSL1 or ACSL6 or ACSL5 or MEIKIN.
- (6Z,9Z)-octadecadienoic acid + ATP + CoA → (6Z,9Z)-octadecadienoyl-CoA + AMP + PPi in the cytosol. MAR00275 (EC 6.2.1.3), encoded by ACSL4 or ACSBG1 or ACSL3 or ACSBG2 or SLC27A2 or ACSL1 or ACSL6 or ACSL5 or MEIKIN. Closed in the default model.
- AMP + nonadecanoyl-CoA + PPi ⇌ ATP + CoA + nonadecylic acid in the cytosol. MAR00279 (EC 6.2.1.3), encoded by ACSL4 or ACSBG1 or ACSL3 or ACSBG2 or SLC27A2 or ACSL1 or ACSL6 or ACSL5 or MEIKIN.
- AMP + eicosanoyl-CoA + PPi → ATP + CoA + eicosanoate in the cytosol. MAR00283 (EC 6.2.1.3), encoded by ACSL4 or ACSBG1 or ACSL3 or ACSBG2 or SLC27A2 or ACSL1 or ACSL6 or ACSL5 or MEIKIN. Closed in the default model.
- (13Z)-eicosenoic acid + ATP + CoA ⇌ (13Z)-eicosenoyl-CoA + AMP + PPi in the cytosol. MAR00289 (EC 6.2.1.3), encoded by ACSL4 or ACSBG1 or ACSL3 or ACSBG2 or SLC27A2 or ACSL1 or ACSL6 or ACSL5 or MEIKIN.
- (11Z)-eicosenoyl-CoA + AMP + PPi ⇌ ATP + cis-gondoic acid + CoA in the cytosol. MAR00293 (EC 6.2.1.3), encoded by ACSL4 or ACSBG1 or ACSL3 or ACSBG2 or SLC27A2 or ACSL1 or ACSL6 or ACSL5 or MEIKIN.
- 9-eicosenoic acid + ATP + CoA ⇌ 9-eicosenoyl-CoA + AMP + PPi in the cytosol. MAR00297 (EC 6.2.1.3), encoded by ACSL4 or ACSBG1 or ACSL3 or ACSBG2 or SLC27A2 or ACSL1 or ACSL6 or ACSL5 or MEIKIN.
- (8Z,11Z)-eicosadienoyl-CoA + AMP + PPi ⇌ 8,11-eicosadienoic acid + ATP + CoA in the cytosol. MAR00301 (EC 6.2.1.3), encoded by ACSL4 or ACSBG1 or ACSL3 or ACSBG2 or SLC27A2 or ACSL1 or ACSL6 or ACSL5 or MEIKIN.
- (5Z,8Z,11Z)-eicosatrienoyl-CoA + AMP + PPi ⇌ ATP + CoA + mead acid in the cytosol. MAR00305 (EC 6.2.1.3), encoded by ACSL4 or ACSBG1 or ACSL3 or ACSBG2 or SLC27A2 or ACSL1 or ACSL6 or ACSL5 or MEIKIN.
- AMP + heneicosanoyl-CoA + PPi ⇌ ATP + CoA + henicosanoic acid in the cytosol. MAR00309 (EC 6.2.1.3), encoded by ACSL4 or ACSBG1 or ACSL3 or ACSBG2 or SLC27A2 or ACSL1 or ACSL6 or ACSL5 or MEIKIN.
- AMP + docosanoyl-CoA + PPi ⇌ ATP + behenic acid + CoA in the cytosol. MAR00313 (EC 6.2.1.3), encoded by ACSL4 or ACSBG1 or ACSL3 or ACSBG2 or SLC27A2 or ACSL1 or ACSL6 or ACSL5 or MEIKIN.
- (13Z)-docosenoyl-CoA + AMP + PPi ⇌ ATP + cis-erucic acid + CoA in the cytosol. MAR00319 (EC 6.2.1.3), encoded by ACSL4 or ACSBG1 or ACSL3 or ACSBG2 or SLC27A2 or ACSL1 or ACSL6 or ACSL5 or MEIKIN.
- (11Z)-docosenoyl-CoA + AMP + PPi ⇌ ATP + cis-cetoleic acid + CoA in the cytosol. MAR00323 (EC 6.2.1.3), encoded by ACSL4 or ACSBG1 or ACSL3 or ACSBG2 or SLC27A2 or ACSL1 or ACSL6 or ACSL5 or MEIKIN.
- AMP + PPi + tricosanoyl-CoA ⇌ ATP + CoA + tricosanoic acid in the cytosol. MAR00327 (EC 6.2.1.3), encoded by ACSL4 or ACSBG1 or ACSL3 or ACSBG2 or SLC27A2 or ACSL1 or ACSL6 or ACSL5 or MEIKIN.
- AMP + PPi + tetracosanoyl-CoA → ATP + CoA + lignocerate in the cytosol. MAR00331 (EC 6.2.1.3), encoded by ACSL4 or ACSBG1 or ACSL3 or ACSBG2 or SLC27A2 or ACSL1 or ACSL6 or ACSL5 or MEIKIN. Closed in the default model.
- (15Z)-tetracosenoyl-CoA + AMP + PPi ⇌ ATP + CoA + nervonic acid in the cytosol. MAR00337 (EC 6.2.1.3), encoded by ACSL4 or ACSBG1 or ACSL3 or ACSBG2 or SLC27A2 or ACSL1 or ACSL6 or ACSL5 or MEIKIN.
- AMP + hexacosanoyl-CoA + PPi ⇌ ATP + cerotic acid + CoA in the cytosol. MAR00341 (EC 6.2.1.3), encoded by ACSL4 or ACSBG1 or ACSL3 or ACSBG2 or SLC27A2 or ACSL1 or ACSL6 or ACSL5 or MEIKIN.
- AMP + hexacosenoyl-CoA + PPi ⇌ ATP + CoA + ximenic acid in the cytosol. MAR00345 (EC 6.2.1.3), encoded by ACSL4 or ACSBG1 or ACSL3 or ACSBG2 or SLC27A2 or ACSL1 or ACSL6 or ACSL5 or MEIKIN.
- AMP + linolenoyl-CoA + PPi ⇌ ATP + CoA + linolenate in the cytosol. MAR00349 (EC 6.2.1.3), encoded by ACSL4 or ACSBG1 or ACSL3 or ACSBG2 or SLC27A2 or ACSL1 or ACSL6 or ACSL5 or MEIKIN.
- (6Z,9Z,12Z,15Z)-octadecatetraenoyl-CoA + AMP + PPi ⇌ ATP + CoA + stearidonic acid in the cytosol. MAR00353 (EC 6.2.1.3), encoded by ACSL4 or ACSBG1 or ACSL3 or ACSBG2 or SLC27A2 or ACSL1 or ACSL6 or ACSL5 or MEIKIN.
- (8Z,11Z,14Z,17Z)-eicosatetraenoyl-CoA + AMP + PPi ⇌ ATP + CoA + omega-3-arachidonic acid in the cytosol. MAR00357 (EC 6.2.1.3), encoded by ACSL4 or ACSBG1 or ACSL3 or ACSBG2 or SLC27A2 or ACSL1 or ACSL6 or ACSL5 or MEIKIN.
- (5Z,8Z,11Z,14Z,17Z)-eicosapentaenoyl-CoA + AMP + PPi → ATP + CoA + EPA in the cytosol. MAR00361 (EC 6.2.1.3), encoded by ACSL4 or ACSBG1 or ACSL3 or ACSBG2 or SLC27A2 or ACSL1 or ACSL6 or ACSL5 or MEIKIN. PMID 10479480, 9784915, 10479480, 9784915. Closed in the default model.
- (7Z,10Z,13Z,16Z,19Z)-docosapentaenoyl-CoA + AMP + PPi ⇌ ATP + CoA + DPA in the cytosol. MAR00365 (EC 6.2.1.3), encoded by ACSL4 or ACSBG1 or ACSL3 or ACSBG2 or SLC27A2 or ACSL1 or ACSL6 or ACSL5 or MEIKIN.
- (9Z,12Z,15Z,18Z,21Z)-TPA + ATP + CoA ⇌ (9Z,12Z,15Z,18Z,21Z)-tetracosapentaenoyl-CoA + AMP + PPi in the cytosol. MAR00369 (EC 6.2.1.3), encoded by ACSL4 or ACSBG1 or ACSL3 or ACSBG2 or SLC27A2 or ACSL1 or ACSL6 or ACSL5 or MEIKIN.
- (6Z,9Z,12Z,15Z,18Z,21Z)-THA + ATP + CoA ⇌ (6Z,9Z,12Z,15Z,18Z,21Z)-tetracosahexaenoyl-CoA + AMP + PPi in the cytosol. MAR00373 (EC 6.2.1.3), encoded by ACSL4 or ACSBG1 or ACSL3 or ACSBG2 or SLC27A2 or ACSL1 or ACSL6 or ACSL5 or MEIKIN. PMID 9784915, 9784915.
- (4Z,7Z,10Z,13Z,16Z,19Z)-docosahexaenoyl-CoA + AMP + PPi ⇌ ATP + CoA + DHA in the cytosol. MAR00377 (EC 6.2.1.3), encoded by ACSL4 or ACSBG1 or ACSL3 or ACSBG2 or SLC27A2 or ACSL1 or ACSL6 or ACSL5 or MEIKIN.
- (11Z,14Z,17Z)-eicosatrienoic acid + ATP + CoA ⇌ (11Z,14Z,17Z)-eicosatrienoyl-CoA + AMP + PPi in the cytosol. MAR00381 (EC 6.2.1.3), encoded by ACSL4 or ACSBG1 or ACSL3 or ACSBG2 or SLC27A2 or ACSL1 or ACSL6 or ACSL5 or MEIKIN.
- 13,16,19-docosatrienoic acid + ATP + CoA ⇌ 13,16,19-docosatrienoyl-CoA + AMP + PPi in the cytosol. MAR00385 (EC 6.2.1.3), encoded by ACSL4 or ACSBG1 or ACSL3 or ACSBG2 or SLC27A2 or ACSL1 or ACSL6 or ACSL5 or MEIKIN.
- 10,13,16,19-docosatetraenoic acid + ATP + CoA ⇌ 10,13,16,19-docosatetraenoyl-CoA + AMP + PPi in the cytosol. MAR00389 (EC 6.2.1.3), encoded by ACSL4 or ACSBG1 or ACSL3 or ACSBG2 or SLC27A2 or ACSL1 or ACSL6 or ACSL5 or MEIKIN.
- 12,15,18,21-tetracosatetraenoic acid + ATP + CoA ⇌ 12,15,18,21-tetracosatetraenoyl-CoA + AMP + PPi in the cytosol. MAR00393 (EC 6.2.1.3), encoded by ACSL4 or ACSBG1 or ACSL3 or ACSBG2 or SLC27A2 or ACSL1 or ACSL6 or ACSL5 or MEIKIN.
- AMP + linoleoyl-CoA + PPi → ATP + CoA + linoleate in the cytosol. MAR00397 (EC 6.2.1.3), encoded by ACSL4 or ACSBG1 or ACSL3 or ACSBG2 or SLC27A2 or ACSL1 or ACSL6 or ACSL5 or MEIKIN. PMID 8584017. Closed in the default model.
- AMP + gamma-linolenoyl-CoA + PPi ⇌ ATP + CoA + gamma-linolenate in the cytosol. MAR00401 (EC 6.2.1.3), encoded by ACSL4 or ACSBG1 or ACSL3 or ACSBG2 or SLC27A2 or ACSL1 or ACSL6 or ACSL5 or MEIKIN. PMID 8584017.
- AMP + dihomo-gamma-linolenoyl-CoA + PPi ⇌ ATP + CoA + dihomo-gamma-linolenate in the cytosol. MAR00405 (EC 6.2.1.3), encoded by ACSL4 or ACSBG1 or ACSL3 or ACSBG2 or SLC27A2 or ACSL1 or ACSL6 or ACSL5 or MEIKIN.
- AMP + arachidonyl-CoA + PPi → arachidonate + ATP + CoA in the cytosol. MAR00409 (EC 6.2.1.3), encoded by ACSL4 or ACSBG1 or ACSL3 or ACSBG2 or SLC27A2 or ACSL1 or ACSL6 or ACSL5 or MEIKIN. PMID 8584017, 12525535, 11889465. Closed in the default model.
- (7Z,10Z,13Z,16Z)-docosatetraenoyl-CoA + AMP + PPi ⇌ adrenic acid + ATP + CoA in the cytosol. MAR00413 (EC 6.2.1.3), encoded by ACSL4 or ACSBG1 or ACSL3 or ACSBG2 or SLC27A2 or ACSL1 or ACSL6 or ACSL5 or MEIKIN.
- (9Z,12Z,15Z,18Z)-TTA + ATP + CoA ⇌ (9Z,12Z,15Z,18Z)-tetracosatetraenoyl-CoA + AMP + PPi in the cytosol. MAR00417 (EC 6.2.1.3), encoded by ACSL4 or ACSBG1 or ACSL3 or ACSBG2 or SLC27A2 or ACSL1 or ACSL6 or ACSL5 or MEIKIN.
- (6Z,9Z,12Z,15Z,18Z)-TPA + ATP + CoA ⇌ (6Z,9Z,12Z,15Z,18Z)-tetracosapentaenoyl-CoA + AMP + PPi in the cytosol. MAR00421 (EC 6.2.1.3), encoded by ACSL4 or ACSBG1 or ACSL3 or ACSBG2 or SLC27A2 or ACSL1 or ACSL6 or ACSL5 or MEIKIN. PMID 10479480, 9784915, 10479480, 9784915.
- (4Z,7Z,10Z,13Z,16Z)-DPA + ATP + CoA → (4Z,7Z,10Z,13Z,16Z)-docosapentaenoyl-CoA + AMP + PPi in the cytosol. MAR00425 (EC 6.2.1.3), encoded by ACSL4 or ACSBG1 or ACSL3 or ACSBG2 or SLC27A2 or ACSL1 or ACSL6 or ACSL5 or MEIKIN. Closed in the default model.
- (11Z,14Z)-eicosadienoic acid + ATP + CoA ⇌ (11Z,14Z)-eicosadienoyl-CoA + AMP + PPi in the cytosol. MAR00429 (EC 6.2.1.3), encoded by ACSL4 or ACSBG1 or ACSL3 or ACSBG2 or SLC27A2 or ACSL1 or ACSL6 or ACSL5 or MEIKIN.
- (13Z,16Z)-docosadienoic acid + ATP + CoA ⇌ (13Z,16Z)-docosadienoyl-CoA + AMP + PPi in the cytosol. MAR00433 (EC 6.2.1.3), encoded by ACSL4 or ACSBG1 or ACSL3 or ACSBG2 or SLC27A2 or ACSL1 or ACSL6 or ACSL5 or MEIKIN.
- 10,13,16-docosatrienoyl-CoA + AMP + PPi ⇌ 10,13,16-docosatriynoic acid + ATP + CoA in the cytosol. MAR00437 (EC 6.2.1.3), encoded by ACSL4 or ACSBG1 or ACSL3 or ACSBG2 or SLC27A2 or ACSL1 or ACSL6 or ACSL5 or MEIKIN.

Genes: ACSM3, ACSM2B, ACSM1, ACSM5, ACSM2A, ACSM4, ACSL4, ACSBG1, ACSL3, ACSBG2, SLC27A2, ACSL1, ACSL6, ACSL5, MEIKIN, ACOT2, ACOT4

Subsystem: Fatty acid activation (cytosolic)